iCN718 strain model 470.3349: Glycerolipid metabolism
Organism: Acinetobacter baumannii strain 470.3349
7 reactions and 10 genes.

1. D-Glyceraldehyde dehydrogenase, EC 1.2.1.3
   D-Glyceraldehyde + H2O + NAD+ ⇌ (R)-Glycerate + 2 H+ + NADH  (cytosol)
   Genes: ABAYE1028 or ABAYE1460 or ABAYE2333 or ABAYE2837

2. Glycerate kinase, EC 2.7.1.31
   ATP C10H12N5O13P3 + (R)-Glycerate ⇌ 3-Phospho-D-glycerate + ADP C10H12N5O10P2 + H+  (cytosol)
   Genes: ABAYE0849

3. Glycerol kinase, EC 2.7.1.30
   ATP C10H12N5O13P3 + Glycerol → ADP C10H12N5O10P2 + Glycerol 3-phosphate + H+  (cytosol)
   Genes: ABAYE0816

4. G3PA
   Acetyl-CoA + Glycerol 3-phosphate → 1-acyl-sn-glycerol 3-phosphate + CoA  (cytosol)
   Genes: ABAYE0397

5. TRILIP
   Triacylglycerol → 1,2-Diacyl-sn-glycerol (dihexadecanoyl, n-C16:0) + 0.041 Beta hydroxy dodecanoic acid + 0.015 Decanoic acid + 0.048 Dodecanoic acid + 0.017 Heptadecanoic acid + 0.016 Heptadecenoic acid + 0.281 Hexadecanoic acid + 0.192 Hexadecenoic acid + 0.008 Octadecanoic acid + 0.375 Octadecenoic acid + 0.003 Pentadecanoic acid + 0.003 Tetradecanoic acid  (cytosol)
   Genes: ABAYE0325 or ABAYE2810

6. DILIP
   1,2-Diacyl-sn-glycerol (dihexadecanoyl, n-C16:0) → Acylglycerol + 0.041 Beta hydroxy dodecanoic acid + 0.015 Decanoic acid + 0.048 Dodecanoic acid + 0.017 Heptadecanoic acid + 0.016 Heptadecenoic acid + 0.281 Hexadecanoic acid + 0.192 Hexadecenoic acid + 0.008 Octadecanoic acid + 0.375 Octadecenoic acid + 0.003 Pentadecanoic acid + 0.003 Tetradecanoic acid  (cytosol)
   Genes: ABAYE0325 or ABAYE2810

7. BIWLIP
   CoA + Triacylglycerol → 1,2-Diacyl-sn-glycerol (dihexadecanoyl, n-C16:0) + 0.041 Beta hydroxy dodecanoic acid + 0.015 Decanoic acid + 0.048 Dodecanoic acid + 0.017 Heptadecanoic acid + 0.016 Heptadecenoic acid + 0.281 Hexadecanoic acid + 0.192 Hexadecenoic acid + 0.008 Octadecanoic acid + 0.375 Octadecenoic acid + 0.003 Pentadecanoic acid + 0.003 Tetradecanoic acid  (cytosol)
   Genes: ABAYE0708